D-Alanine metabolism in Bacillus subtilis BEST7613
Subsystem of Path2Models BMID000000142671, a genome-scale metabolic model of Bacillus subtilis BEST7613. It holds 4 reactions and 8 genes.
The model assigns no subsystems; reactions are grouped by the KEGG pathway of their KEGG reaction, so a group may be only a fragment of its pathway. Arrows are two-way because the pipeline did not curate directions.

reaction | equation | compartment | EC | gene rule | PMID
MNXR614_i: D-alanine:D-alanine ligase (ADP-forming) | H(+) + D-alanyl-D-alanine + ADP + phosphate <-> 2 D-alanine zwitterion + ATP | intracellular | 6.3.2.4 | BEST7613_0462 or BEST7613_2495 | -
MNXR629_i: D-Alanine:2-oxoglutarate aminotransferase | pyruvate + D-glutamate <-> D-alanine zwitterion + 2-oxoglutarate | intracellular | 2.6.1.21 | BEST7613_0956 | -
MNXR626_i: alanine racemase | D-alanine zwitterion <-> L-alanine zwitterion | intracellular | 5.1.1.1 | BEST7613_0470 or BEST7613_3481 or BEST7613_4963 | -
MNXR6700_i: D-Alanine:poly(ribitol phosphate) ligase (AMP-forming) | H(+) + diphosphate(3-) + AMP + O-D-alanyl-poly(ribitol phosphate) <-> D-alanine zwitterion + poly(ribitol phosphate) + ATP | intracellular | 6.1.1.13 | BEST7613_7002 or BEST7613_7004 | -

Genes: BEST7613_0462, BEST7613_2495, BEST7613_0956, BEST7613_0470, BEST7613_3481, BEST7613_4963, BEST7613_7002, BEST7613_7004